A KEGG organism pathway
Organism: Labrenzia sp. CP4 (Prokaryotes > Bacteria > Alphaproteobacteria > Labrenzia)
Derived from the reference map by orthology, which does not show that the pathway is active here.
Only part of this genome's gene assignments is listed here.

Reaction sequence 1
(1) (S)-Malate <=> Pyruvate + CO2. (S)-Malate + NADP+ <=> Pyruvate + CO2 + NADPH + H+ (R00216, EC 1.1.1.40). Catalysed by malate dehydrogenase (oxaloacetate-decarboxylating)(NADP+): ACP90_00730, ACP90_22655.
(2) Pyruvate => Phosphoenolpyruvate. ATP + Pyruvate + Orthophosphate <=> AMP + Phosphoenolpyruvate + Diphosphate (R00206, EC 2.7.9.1). Catalysed by pyruvate, orthophosphate dikinase: ACP90_12020.

Reaction sequence 2 (genes listed for only part of it)
(1) CO2 + D-Ribulose 1,5-bisphosphate => 3-Phospho-D-glycerate. Reaction R00024.
(2) 3-Phospho-D-glycerate => 3-Phospho-D-glyceroyl phosphate. ATP + 3-Phospho-D-glycerate <=> ADP + 3-Phospho-D-glyceroyl phosphate (R01512, EC 2.7.2.3). Catalysed by phosphoglycerate kinase: pgk (ACP90_04770).
(3) 3-Phospho-D-glyceroyl phosphate => D-Glyceraldehyde 3-phosphate. D-Glyceraldehyde 3-phosphate + Orthophosphate + NAD+ <=> 3-Phospho-D-glyceroyl phosphate + NADH + H+ (R01061, EC 1.2.1.12). Catalysed by glyceraldehyde 3-phosphate dehydrogenase (phosphorylating): gapA (ACP90_04785), ACP90_07645, ACP90_23550.
(4) D-Glyceraldehyde 3-phosphate <=> Glycerone phosphate (R01015, EC 5.3.1.1). Catalysed by triosephosphate isomerase (TIM): ACP90_14250.
(5) D-Glyceraldehyde 3-phosphate + Glycerone phosphate => D-Fructose 1,6-bisphosphate. D-Fructose 1,6-bisphosphate <=> Glycerone phosphate + D-Glyceraldehyde 3-phosphate (R01068, EC 4.1.2.13). Catalysed by fructose-bisphosphate aldolase, class II: ACP90_04760.
(6) D-Fructose 1,6-bisphosphate => D-Fructose 6-phosphate. D-Fructose 1,6-bisphosphate + H2O <=> D-Fructose 6-phosphate + Orthophosphate (R00762, EC 3.1.3.11). Catalysed by fructose-1,6-bisphosphatase II / sedoheptulose-1,7-bisphosphatase: glpX (ACP90_16025).
(7) D-Fructose 6-phosphate + D-Glyceraldehyde 3-phosphate <=> D-Erythrose 4-phosphate + D-Xylulose 5-phosphate (R01067, EC 2.2.1.1). Catalysed by transketolase: ACP90_04790.
(8) D-Erythrose 4-phosphate + Glycerone phosphate => Sedoheptulose 1,7-bisphosphate. Sedoheptulose 1,7-bisphosphate <=> Glycerone phosphate + D-Erythrose 4-phosphate (R01829, EC 4.1.2.13). Catalysed by fructose-bisphosphate aldolase, class II: ACP90_04760.
(9) From the product of step 7: D-Erythrose 4-phosphate + D-Fructose 6-phosphate => Sedoheptulose 7-phosphate + D-Glyceraldehyde 3-phosphate. Sedoheptulose 7-phosphate + D-Glyceraldehyde 3-phosphate <=> D-Erythrose 4-phosphate + D-Fructose 6-phosphate (R08575, EC 2.2.1.2). Catalysed by transaldolase: ACP90_03675, ACP90_25560.
(10) From the product of step 8: Sedoheptulose 1,7-bisphosphate => Sedoheptulose 7-phosphate. Sedoheptulose 1,7-bisphosphate + H2O <=> Sedoheptulose 7-phosphate + Orthophosphate (R01845, EC 3.1.3.11, 3.1.3.37). Catalysed by fructose-1,6-bisphosphatase II / sedoheptulose-1,7-bisphosphatase: glpX.
(11) Sedoheptulose 7-phosphate + D-Glyceraldehyde 3-phosphate <=> D-Ribose 5-phosphate + D-Xylulose 5-phosphate (R01641, EC 2.2.1.1). Catalysed by transketolase: ACP90_04790.
(12) D-Ribose 5-phosphate <=> D-Ribulose 5-phosphate (R01056, EC 5.3.1.6). Catalysed by ribose 5-phosphate isomerase A: ACP90_17580.
(13) From the product of step 11: D-Xylulose 5-phosphate => D-Ribulose 5-phosphate. D-Ribulose 5-phosphate <=> D-Xylulose 5-phosphate (R01529, EC 5.1.3.1). Catalysed by ribulose-phosphate 3-epimerase: ACP90_11275.
(14) D-Ribulose 5-phosphate => D-Ribulose 1,5-bisphosphate. Reaction R01523.

Further reactions
- Oxaloacetate => (S)-Malate. (S)-Malate + NAD+ <=> Oxaloacetate + NADH + H+ (R00342, EC 1.1.1.37). Catalysed by malate dehydrogenase: ACP90_25650.
- Oxaloacetate => Phosphoenolpyruvate. ATP + Oxaloacetate <=> ADP + Phosphoenolpyruvate + CO2 (R00341, EC 4.1.1.49). Catalysed by phosphoenolpyruvate carboxykinase (ATP): ACP90_25485.

The pathway described above: Carbon fixation in photosynthetic organisms - Labrenzia sp. CP4
KEGG pathway lap00710
Class: Metabolism > Energy metabolism

Modules complete in this genome
- CAM (Crassulacean acid metabolism), light (M00169)
